Cardiolipin Biosynthesis CL(i-13:0/a-21:0/a-21:0/a-15:0) (SMP0056308, PW057226)

Organism: Homo sapiens
Category: Disease

Summary:
Cardiolipin (CL) is an important component of the inner mitochondrial membrane where it constitutes about 20% of the total lipid composition. It is essential for the optimal function of numerous enzymes that are involved in mitochondrial energy metabolism. (Wikipedia) Cardiolipin biosynthesis occurs mainly in the mitochondria, but there also exists an alternative synthesis route for CDP-diacylglycerol that takes place in the endoplasmic reticulum. This second route may supplement this pathway. All membrane-localized enzymes are coloured dark green in the image. First, dihydroxyacetone phosphate (or glycerone phosphate) from glycolysis is used by the cytosolic enzyme glycerol-3-phosphate dehydrogenase [NAD(+)] to synthesize sn-glycerol 3-phosphate. Second, the mitochondrial outer membrane enzyme glycerol-3-phosphate acyltransferase esterifies an acyl-group to the sn-1 position of sn-glycerol 3-phosphate to form 1-acyl-sn-glycerol 3-phosphate (lysophosphatidic acid or LPA). Third, the enzyme 1-acyl-sn-glycerol-3-phosphate acyltransferase converts LPA into phosphatidic acid (PA or 1,2-diacyl-sn-glycerol 3-phosphate) by esterifying an acyl-group to the sn-2 position of the glycerol backbone. PA is then transferred to the inner mitochondrial membrane to continue cardiolipin synthesis. Fourth, magnesium-dependent phosphatidate cytidylyltransferase catalyzes the conversion of PA into CDP-diacylglycerol. Fifth, CDP-diacylglycerol--glycerol-3-phosphate 3-phosphatidyltransferase synthesizes phosphatidylglycerophosphate (PGP). Sixth, phosphatidylglycerophosphatase and protein-tyrosine phosphatase dephosphorylates PGP to form phosphatidylglycerol (PG). Last, cardiolipin synthase catalyzes the synthesis of cardiolipin by transferring a phosphatidyl group from a second CDP-diacylglycerol to PG. It requires a divalent metal cation cofactor. Newly synthesized cardiolipins undergo remodeling, a process carried out by the enzyme tafazzin. A mutated tafazzin gene disrupts this post-synthetic remodeling and causes Barth syndrome (BTHS), an X-linked human disease (PMID: 16973164). BTHS patients seem to lack acyl specificity and consequently, many potential cardiolipin species can exist (PMID: 16226238).

Proteins:
Phosphatidate cytidylyltransferase 2 (CDS2, O95674); Cardiolipin synthase (CRLS1, Q9UJA2); CDP-diacylglycerol--glycerol-3-phosphate 3-phosphatidyltransferase, mitochondrial (PGS1, Q32NB8); Glycerol-3-phosphate acyltransferase 1, mitochondrial (GPAM, Q9HCL2); Glycerol-3-phosphate dehydrogenase [NAD(+)], cytoplasmic (GPD1, P21695); Phosphatidylglycerophosphatase and protein-tyrosine phosphatase 1 (PTPMT1, Q8WUK0); 1-acyl-sn-glycerol-3-phosphate acyltransferase epsilon (AGPAT5, Q9NUQ2)

Metabolites:
Anteisoheneicosanoyl-CoA; CDP-DG(a-21:0/a-15:0); CDP-DG(i-13:0/a-21:0); CL(i-13:0/a-21:0/a-21:0/a-15:0); Coenzyme A; Cytidine monophosphate; Cytidine triphosphate; Dihydroxyacetone phosphate; Glycerol 3-phosphate; Hydrogen Ion; Isotridecanoyl-CoA; LPA(i-13:0/0:0); NAD; NADH; PA(i-13:0/a-21:0); PG(i-13:0/a-21:0); PGP(i-13:0/a-21:0); Phosphate; Pyrophosphate; Water

Reactions and transport:
1. NADH + Dihydroxyacetone phosphate + Hydrogen Ion => NAD + Glycerol 3-phosphate; catalysed by Glycerol-3-phosphate dehydrogenase [NAD(+)], cytoplasmic (GPD1)
2. Isotridecanoyl-CoA + Glycerol 3-phosphate => Coenzyme A + LPA(i-13:0/0:0); catalysed by Glycerol-3-phosphate acyltransferase 1, mitochondrial (GPAM)
3. LPA(i-13:0/0:0) + Anteisoheneicosanoyl-CoA => Coenzyme A + PA(i-13:0/a-21:0); catalysed by 1-acyl-sn-glycerol-3-phosphate acyltransferase epsilon (AGPAT5)
4. Cytidine triphosphate + PA(i-13:0/a-21:0) => Pyrophosphate + CDP-DG(i-13:0/a-21:0); catalysed by Phosphatidate cytidylyltransferase 2 (CDS2); EC 2.7.7.41
5. CDP-DG(i-13:0/a-21:0) + Glycerol 3-phosphate => Cytidine monophosphate + PGP(i-13:0/a-21:0); catalysed by CDP-diacylglycerol--glycerol-3-phosphate 3-phosphatidyltransferase, mitochondrial (PGS1); EC 2.7.8.5
6. PGP(i-13:0/a-21:0) + Water => PG(i-13:0/a-21:0) + Phosphate; catalysed by Phosphatidylglycerophosphatase and protein-tyrosine phosphatase 1 (PTPMT1)
7. CDP-DG(a-21:0/a-15:0) + PG(i-13:0/a-21:0) => Cytidine monophosphate + CL(i-13:0/a-21:0/a-21:0/a-15:0); catalysed by Cardiolipin synthase (CRLS1)

Linked pathways:
Glycolysis via Dihydroxyacetone phosphate

References:
PMID 16678169, PMID 21173190, PMID 22409430, PMID 18238778, PMID 16460752, PMID 24549054, PMID 7772607, PMID 14702039, PMID 17974005